One subsystem of AGORA2 Helicobacter pylori HLJHP253, a genome-scale metabolic model of Helicobacter pylori HLJHP253, version 2.01: 19 reactions and 8 genes.
Reactions are grouped by the subsystem they have in other AGORA2 strains.

- 2-Demethylmenaquinone 8 + S-Adenosyl-L-methionine ⇌ S-Adenosyl-L-homocysteine + H+ + Menaquinone 8 in the cytoplasm. S-adenosylmethione:2-demthylmenaquinone methyltransferase (menaquinone 8), encoded by 1214223.3.1160.peg.
- chorismate → 3-[(1-Carboxyvinyl)oxy]benzoate + H2O in the cytoplasm. Chorismate dehydratase, encoded by 1214223.3.200.peg.
- 3-[(1-Carboxyvinyl)oxy]benzoate + S-Adenosyl-L-methionine + H2O → 6-Amino-6-deoxyfutalosine + Bicarbonate + L-methionine in the cytoplasm. Aminodeoxyfutalosine synthase, encoded by 1214223.3.291.peg.
- 6-Amino-6-deoxyfutalosine + H2O → Futalosinate + Ammonium in the cytoplasm. Aminodeoxyfutalosine deaminase, encoded by 1214223.3.864.peg.
- Futalosinate + H2O → Dehypoxanthine futalosinate + Hypoxanthine in the cytoplasm. Futalosine hydrolase, encoded by 1214223.3.864.peg.
- S-Adenosyl-L-methionine + Dehypoxanthine futalosinate → Cyclic dehypoxanthine futalosine + 5-Deoxyadenosine + H+ + L-methionine in the cytoplasm. Dehypoxanthine futalosine:S-adenosyl-L-methionine oxidoreductase (cyclizing), encoded by 1214223.3.293.peg.
- Cyclic dehypoxanthine futalosine → 1,4-dihydroxy-6-naphthoate + D-Glyceraldehyde in the cytoplasm. 1,4-dihydroxy-6-naphthoate synthase (predicted reaction), encoded by 1214223.3.834.peg.
- 1,4-dihydroxy-6-naphthoate + H+ + all-trans-Octaprenyl diphosphate → 2-Demethylmenaquinol 8 + CO2 + Diphosphate in the cytoplasm. 1,4-dihydroxy-6-naphthoate octaprenyltransferase (predicted reaction), encoded by 1214223.3.982.peg or 1214223.3.1439.peg.
- 2-Demethylmenaquinol 8 + S-Adenosyl-L-methionine → S-Adenosyl-L-homocysteine + H+ + Menaquinol 8 in the cytoplasm. S-adenosylmethione:2-demthylmenaquinole methyltransferase (menaquinone 8) (EC 2.1.1.163), no gene assigned.
- 6-Amino-6-deoxyfutalosine + H2O → Adenine + Dehypoxanthine futalosinate + H+ in the cytoplasm. Aminodeoxyfutalosine nucleosidase, encoded by 1214223.3.864.peg.
- chorismate → 4-hydroxybenzoate + Pyruvate in the cytoplasm. Chorismate pyruvate lyase (EC 4.1.3.40), no gene assigned.
- 4-hydroxybenzoate + all-trans-Octaprenyl diphosphate → 3-Octaprenyl-4-hydroxybenzoate + Diphosphate in the cytoplasm. Hydroxybenzoate octaprenyltransferase (EC 2.5.1.39), no gene assigned.
- 3-Octaprenyl-4-hydroxybenzoate + H+ → 2-Octaprenylphenol + CO2 in the cytoplasm. Octaprenyl-hydroxybenzoate decarboxylase (EC 4.1.1.-), no gene assigned.
- 2-Octaprenylphenol + 2 ATP + 3 H2O + NAD+ → 2-Octaprenyl-6-hydroxyphenol + 2 ADP + 3 H+ + NADH + 2 phosphate in the cytoplasm. 2-Octaprenylphenol hydroxylase (anaerobic), no gene assigned.
- 2-Octaprenyl-6-hydroxyphenol + S-Adenosyl-L-methionine → 2-Octaprenyl-6-methoxyphenol + S-Adenosyl-L-homocysteine + H+ in the cytoplasm. 2-octaprenyl-6-hydroxyphenol methylase (EC 2.1.1.222, 2.1.1.64), no gene assigned.
- 2-Octaprenyl-6-methoxyphenol + 2 ATP + 3 H2O + NAD+ → 2-Octaprenyl-6-methoxy-1,4-benzoquinol + 2 ADP + 3 H+ + NADH + 2 phosphate in the cytoplasm. 2-octaprenyl-6-methoxyphenol hydroxylase (anaerobic) (EC 1.14.13.-), no gene assigned.
- 2-Octaprenyl-6-methoxy-1,4-benzoquinol + S-Adenosyl-L-methionine → 2-Octaprenyl-3-methyl-6-methoxy- 1,4-benzoquinol + S-Adenosyl-L-homocysteine + H+ in the cytoplasm. 2-Octaprenyl-6-methoxy-benzoquinol methylase (EC 2.1.1.201), no gene assigned.
- 2-Octaprenyl-3-methyl-6-methoxy- 1,4-benzoquinol + 2 ATP + 3 H2O + NAD+ → 2-Octaprenyl-3-methyl-5-hydroxy-6-methoxy-1,4-benzoquinol + 2 ADP + 3 H+ + NADH + 2 phosphate in the cytoplasm. 2-Octaprenyl-3-methyl-6-methoxy-1,4-benzoquinol hydroxylase (anaerobic) (EC 1.14.13.-), no gene assigned.
- 2-Octaprenyl-3-methyl-5-hydroxy-6-methoxy-1,4-benzoquinol + S-Adenosyl-L-methionine → S-Adenosyl-L-homocysteine + H+ + Ubiquinol-8 in the cytoplasm. 3-Dimethylubiquinonol 3-methyltransferase (EC 2.1.1.64), no gene assigned.

Genes: 1214223.3.864.peg, 1214223.3.291.peg, 1214223.3.1160.peg, 1214223.3.200.peg, 1214223.3.982.peg, 1214223.3.1439.peg, 1214223.3.834.peg, 1214223.3.293.peg

Subsystem: Ubiquinone and other terpenoid-quinone biosynthesis